# Metabolic pathways - Stenotrophomonas rhizophila (part 3 of 7)
KEGG pathway srh01100
Organism: Stenotrophomonas rhizophila (Prokaryotes > Bacteria > other Gammaproteobacteria > Stenotrophomonas)
Projected from a reference pathway through KEGG orthologs, so not all of it need apply to this organism.

## Tryptophan biosynthesis, chorismate => tryptophan (module M00023, complete in this genome)
Step 1: Chorismate <=> Anthranilate. Chorismate + Ammonia <=> Anthranilate + Pyruvate + H2O (R00985, EC 4.1.3.27). Catalysed by anthranilate synthase component I: BAY15_3466; anthranilate synthase component II: BAY15_3465. Alternatively: Chorismate + L-Glutamine <=> Anthranilate + Pyruvate + L-Glutamate (R00986, EC 4.1.3.27). Catalysed by anthranilate synthase component I: BAY15_3466; anthranilate synthase component II: BAY15_3465.
Step 2: Anthranilate <=> N-(5-Phospho-D-ribosyl)anthranilate. N-(5-Phospho-D-ribosyl)anthranilate + Diphosphate <=> Anthranilate + 5-Phospho-alpha-D-ribose 1-diphosphate (R01073, EC 2.4.2.18). Catalysed by anthranilate phosphoribosyltransferase: BAY15_3464.
Step 3: N-(5-Phospho-D-ribosyl)anthranilate <=> 1-(2-Carboxyphenylamino)-1-deoxy-D-ribulose 5-phosphate (R03509, EC 5.3.1.24). Catalysed by phosphoribosylanthranilate isomerase: BAY15_2596.
Step 4: 1-(2-Carboxyphenylamino)-1-deoxy-D-ribulose 5-phosphate <=> Indoleglycerol phosphate. 1-(2-Carboxyphenylamino)-1-deoxy-D-ribulose 5-phosphate <=> Indoleglycerol phosphate + CO2 + H2O (R03508, EC 4.1.1.48). Catalysed by indole-3-glycerol phosphate synthase: BAY15_3463.
Step 5: Indoleglycerol phosphate <=> L-Tryptophan. L-Serine + Indoleglycerol phosphate <=> L-Tryptophan + D-Glyceraldehyde 3-phosphate + H2O (R02722, EC 4.2.1.20). Catalysed by tryptophan synthase alpha chain: BAY15_2586; tryptophan synthase beta chain: BAY15_2588.

## Glyoxylate cycle (module M00012, complete in this genome)
Step 1: Acetyl-CoA + Oxaloacetate <=> Citrate. Reaction R00351 (BAY15_3007, BAY15_2783), as in step 1 of module M00009.
Step 2: Citrate <=> cis-Aconitate. Reaction R01325 (BAY15_1807, BAY15_1804), as in step 2 of module M00009.
Step 3: cis-Aconitate <=> Isocitrate. Reaction R01900 (BAY15_1807, BAY15_1804), as in step 2 of module M00009.
Step 4: Isocitrate <=> Glyoxylate. Isocitrate <=> Succinate + Glyoxylate (R00479, EC 4.1.3.1). Catalysed by isocitrate/methylisocitrate lyase: BAY15_0321.
Step 5: Acetyl-CoA + Glyoxylate <=> (S)-Malate. (S)-Malate + CoA <=> Acetyl-CoA + H2O + Glyoxylate (R00472, EC 2.3.3.9). Catalysed by malate synthase: BAY15_0320.
Step 6: (S)-Malate <=> Oxaloacetate. Reaction R00342 (BAY15_0959), as in step 10 of module M00009.

## Threonine biosynthesis, aspartate => homoserine => threonine (module M00018, complete in this genome)
Step 1: L-Aspartate <=> 4-Phospho-L-aspartate. Reaction R00480 (BAY15_1743, BAY15_1163), as in step 1 of module M00016.
Step 2: 4-Phospho-L-aspartate <=> L-Aspartate 4-semialdehyde. Reaction R02291 (BAY15_2599), as in step 2 of module M00016.
Step 3: L-Aspartate 4-semialdehyde <=> L-Homoserine. L-Homoserine + NAD+ <=> L-Aspartate 4-semialdehyde + NADH + H+ (R01773, EC 1.1.1.3). Catalysed by homoserine dehydrogenase: BAY15_2805; bifunctional aspartokinase / homoserine dehydrogenase 1: BAY15_1743. Alternatively: L-Homoserine + NADP+ <=> L-Aspartate 4-semialdehyde + NADPH + H+ (R01775, EC 1.1.1.3). Catalysed by homoserine dehydrogenase: BAY15_2805; bifunctional aspartokinase / homoserine dehydrogenase 1: BAY15_1743.
Step 4: L-Homoserine <=> O-Phospho-L-homoserine. ATP + L-Homoserine <=> ADP + O-Phospho-L-homoserine (R01771, EC 2.7.1.39). Catalysed by homoserine kinase: BAY15_1744.
Step 5: O-Phospho-L-homoserine <=> L-Threonine. O-Phospho-L-homoserine + H2O <=> L-Threonine + Orthophosphate (R01466, EC 4.2.3.1). Catalysed by threonine synthase: BAY15_1745.

## Pyrimidine deoxyribonucleotide biosynthesis, UDP => dTTP (module M00938, complete in this genome)
Step 1: UDP <=> dUDP. Reaction R02018 (BAY15_0336, BAY15_0465, BAY15_0337), as in step 7 of module M00053.
Step 2: dUDP <=> dUTP. Reaction R02331 (BAY15_1707), as in step 8 of module M00053.
Step 3: dUTP <=> dUMP. dUTP + H2O <=> dUMP + Diphosphate (R02100, EC 3.6.1.23). Catalysed by dUTP diphosphatase: BAY15_0498.
Step 4: dUMP <=> dTMP. dUMP + 5,10-Methylenetetrahydrofolate <=> Dihydrofolate + dTMP (R02101, EC 2.1.1.45). Catalysed by thymidylate synthase: BAY15_0849.
Step 5: dTMP <=> dTDP. ATP + dTMP <=> ADP + dTDP (R02094, EC 2.7.4.9). Catalysed by dTMP kinase: BAY15_1043.
Step 6: dTDP <=> dTTP. ATP + dTDP <=> ADP + dTTP (R02093, EC 2.7.4.6). Catalysed by nucleoside-diphosphate kinase: BAY15_1707.

## Adenine ribonucleotide degradation, AMP => Urate (module M00958, complete in this genome)
Step 1: AMP <=> IMP. Reaction R00181. No gene is listed for this step.
Step 2: IMP <=> Inosine. IMP + H2O <=> Inosine + Orthophosphate (R01126, EC 3.1.3.5). Catalysed by 5'-nucleotidase: BAY15_2350; 5'/3'-nucleotidase: BAY15_1543.
Step 3: From the substrate of step 1: AMP <=> Adenosine. AMP + H2O <=> Adenosine + Orthophosphate (R00183, EC 3.1.3.5). Catalysed by 5'-nucleotidase: BAY15_2350; 5'/3'-nucleotidase: BAY15_1543.
Step 4: Adenosine <=> Inosine. Adenosine + H2O <=> Inosine + Ammonia (R01560, EC 3.5.4.4). Catalysed by purine-nucleoside/S-methyl-5'-thioadenosine phosphorylase / adenosine deaminase: BAY15_2910.
Step 5: Inosine <=> Hypoxanthine. Inosine + Orthophosphate <=> Hypoxanthine + alpha-D-Ribose 1-phosphate (R01863, EC 2.4.2.1). Catalysed by purine-nucleoside/S-methyl-5'-thioadenosine phosphorylase / adenosine deaminase: BAY15_2910.
Step 6: Hypoxanthine <=> Xanthine. Hypoxanthine + NAD+ + H2O <=> Xanthine + NADH + H+ (R01768, EC 1.17.1.4). Catalysed by xanthine dehydrogenase YagR molybdenum-binding subunit: BAY15_2086, BAY15_2095; xanthine dehydrogenase YagS FAD-binding subunit: BAY15_2085, BAY15_2094; xanthine dehydrogenase YagT iron-sulfur-binding subunit: BAY15_2084, BAY15_2093.
Step 7: Xanthine <=> Urate. Xanthine + NAD+ + H2O <=> Urate + NADH + H+ (R02103, EC 1.17.1.4). Catalysed by xanthine dehydrogenase YagR molybdenum-binding subunit: BAY15_2086, BAY15_2095; xanthine dehydrogenase YagS FAD-binding subunit: BAY15_2085, BAY15_2094; xanthine dehydrogenase YagT iron-sulfur-binding subunit: BAY15_2084, BAY15_2093.

## Guanine ribonucleotide biosynthesis, IMP => GDP,GTP (module M00050, complete in this genome)
Step 1: IMP <=> Xanthosine 5'-phosphate. IMP + NAD+ + H2O <=> Xanthosine 5'-phosphate + NADH + H+ (R01130, EC 1.1.1.205). Catalysed by IMP dehydrogenase: BAY15_1717.
Step 2: Xanthosine 5'-phosphate <=> GMP. ATP + Xanthosine 5'-phosphate + Ammonia <=> AMP + Diphosphate + GMP (R01230, EC 6.3.5.2). Catalysed by GMP synthase (glutamine-hydrolysing): BAY15_0062, BAY15_1718. Alternatively: ATP + Xanthosine 5'-phosphate + L-Glutamine + H2O <=> AMP + Diphosphate + GMP + L-Glutamate (R01231, EC 6.3.5.2). Catalysed by GMP synthase (glutamine-hydrolysing): BAY15_0062, BAY15_1718.
Step 3: GMP <=> GDP. ATP + GMP <=> ADP + GDP (R00332, EC 2.7.4.8). Catalysed by guanylate kinase: BAY15_3014.
Step 4: GDP <=> GTP. ATP + GDP <=> ADP + GTP (R00330, EC 2.7.4.6). Catalysed by nucleoside-diphosphate kinase: BAY15_1707.

## Pyrimidine ribonucleotide biosynthesis, UMP => UDP/UTP,CDP/CTP (module M00052, complete in this genome)
Step 1: UMP <=> UDP. ATP + UMP <=> ADP + UDP (R00158, EC 2.7.4.22). Catalysed by uridylate kinase: BAY15_1383.
Step 2: UDP <=> UTP. ATP + UDP <=> ADP + UTP (R00156, EC 2.7.4.6). Catalysed by nucleoside-diphosphate kinase: BAY15_1707.
Step 3: UTP <=> CTP. ATP + UTP + Ammonia <=> ADP + Orthophosphate + CTP (R00571, EC 6.3.4.2). Catalysed by CTP synthase: BAY15_1535. Alternatively: ATP + UTP + L-Glutamine + H2O <=> ADP + Orthophosphate + CTP + L-Glutamate (R00573, EC 6.3.4.2). Catalysed by CTP synthase: BAY15_1535.
Step 4: CTP <=> CDP. ATP + CDP <=> ADP + CTP (R00570, EC 2.7.4.6). Catalysed by nucleoside-diphosphate kinase: BAY15_1707.

## Tyrosine degradation, tyrosine => homogentisate (module M00044, complete in this genome)
Step 1: L-Tyrosine <=> 3-(4-Hydroxyphenyl)pyruvate. L-Tyrosine + 2-Oxoglutarate <=> 3-(4-Hydroxyphenyl)pyruvate + L-Glutamate (R00734, EC 2.6.1.57, 2.6.1.9). Catalysed by histidinol-phosphate aminotransferase: BAY15_1751, BAY15_2332; aromatic-amino-acid transaminase: BAY15_0145.
Step 2: 3-(4-Hydroxyphenyl)pyruvate <=> Homogentisate. 3-(4-Hydroxyphenyl)pyruvate + Oxygen <=> Homogentisate + CO2 (R02521, EC 1.13.11.27). Catalysed by 4-hydroxyphenylpyruvate dioxygenase: BAY15_3486.
Step 3: Homogentisate <=> 4-Maleylacetoacetate. Homogentisate + Oxygen <=> 4-Maleylacetoacetate (R02519, EC 1.13.11.5). Catalysed by homogentisate 1,2-dioxygenase: BAY15_3485.
Step 4: 4-Maleylacetoacetate <=> 4-Fumarylacetoacetate (R03181, EC 5.2.1.2). Catalysed by maleylacetoacetate isomerase: BAY15_0687.
Step 5: 4-Fumarylacetoacetate <=> Acetoacetate + Fumarate. Acetoacetate + Fumarate <=> 4-Fumarylacetoacetate + H2O (R01364, EC 3.7.1.2). Catalysed by fumarylacetoacetate (FAA) hydrolase: BAY15_0686.

## Histidine degradation, histidine => N-formiminoglutamate => glutamate (module M00045, complete in this genome)
Step 1: L-Histidine <=> Urocanate. L-Histidine <=> Urocanate + Ammonia (R01168, EC 4.3.1.3). Catalysed by histidine ammonia-lyase: BAY15_2306, BAY15_3648.
Step 2: Urocanate <=> 4-Imidazolone-5-propanoate. 4-Imidazolone-5-propanoate <=> Urocanate + H2O (R02914, EC 4.2.1.49). Catalysed by urocanate hydratase: BAY15_2308.
Step 3: 4-Imidazolone-5-propanoate <=> N-Formimino-L-glutamate. 4-Imidazolone-5-propanoate + H2O <=> N-Formimino-L-glutamate (R02288, EC 3.5.2.7). Catalysed by imidazolonepropionase: BAY15_2305.
Step 4: N-Formimino-L-glutamate <=> N-Formyl-L-glutamate. N-Formimino-L-glutamate + H2O <=> N-Formyl-L-glutamate + Ammonia (R02286, EC 3.5.3.13). Catalysed by formimidoylglutamate deiminase: BAY15_2304.
Step 5: N-Formyl-L-glutamate <=> L-Glutamate. N-Formyl-L-glutamate + H2O <=> Formate + L-Glutamate (R00525, EC 3.5.1.68). Catalysed by N-formylglutamate deformylase: BAY15_2307.

## Pantothenate biosynthesis, valine/L-aspartate => pantothenate (module M00119, complete in this genome)
Step 1: L-Valine <=> 3-Methyl-2-oxobutanoic acid. Reaction R01214 (BAY15_0892), as in step 5 of module M00019.
Step 2: 3-Methyl-2-oxobutanoic acid <=> 2-Dehydropantoate. 5,10-Methylenetetrahydrofolate + 3-Methyl-2-oxobutanoic acid + H2O <=> Tetrahydrofolate + 2-Dehydropantoate (R01226, EC 2.1.2.11). Catalysed by 3-methyl-2-oxobutanoate hydroxymethyltransferase: BAY15_1581.
Step 3: 2-Dehydropantoate <=> (R)-Pantoate. (R)-Pantoate + NADP+ <=> 2-Dehydropantoate + NADPH + H+ (R02472, EC 1.1.1.169). Catalysed by 2-dehydropantoate 2-reductase: BAY15_3618.
Step 4: New starting compound: L-Aspartate <=> beta-Alanine. L-Aspartate <=> beta-Alanine + CO2 (R00489, EC 4.1.1.11). Catalysed by aspartate 1-decarboxylase: BAY15_1583.
Step 5: (R)-Pantoate + beta-Alanine <=> Pantothenate. ATP + (R)-Pantoate + beta-Alanine <=> AMP + Diphosphate + Pantothenate (R02473, EC 6.3.2.1). Catalysed by pantoate--beta-alanine ligase: BAY15_1582.

## Coenzyme A biosynthesis, pantothenate => CoA (module M00120, complete in this genome)
Step 1: Pantothenate <=> D-4'-Phosphopantothenate. ATP + Pantothenate <=> ADP + D-4'-Phosphopantothenate (R03018, EC 2.7.1.33). Catalysed by type III pantothenate kinase: BAY15_0431.
Step 2: D-4'-Phosphopantothenate <=> (R)-4'-Phosphopantothenoyl-L-cysteine. CTP + D-4'-Phosphopantothenate + L-Cysteine <=> CMP + Diphosphate + (R)-4'-Phosphopantothenoyl-L-cysteine (R04231, EC 6.3.2.5). Catalysed by phosphopantothenoylcysteine decarboxylase / phosphopantothenate---cysteine ligase: BAY15_0497.
Step 3: (R)-4'-Phosphopantothenoyl-L-cysteine <=> Pantetheine 4'-phosphate. (R)-4'-Phosphopantothenoyl-L-cysteine <=> Pantetheine 4'-phosphate + CO2 (R03269, EC 4.1.1.36). Catalysed by phosphopantothenoylcysteine decarboxylase / phosphopantothenate---cysteine ligase: BAY15_0497.
Step 4: Pantetheine 4'-phosphate <=> Dephospho-CoA. ATP + Pantetheine 4'-phosphate <=> Diphosphate + Dephospho-CoA (R03035, EC 2.7.7.3). Catalysed by pantetheine-phosphate adenylyltransferase: BAY15_1612.
Step 5: Dephospho-CoA <=> CoA. ATP + Dephospho-CoA <=> ADP + CoA (R00130, EC 2.7.1.24). Catalysed by dephospho-CoA kinase: BAY15_2937.

## Biotin biosynthesis, pimeloyl-ACP/CoA => biotin (module M00123, complete in this genome)
Step 1: Pimeloyl-[acyl-carrier protein] <=> 8-Amino-7-oxononanoate. Pimeloyl-[acyl-carrier protein] + L-Alanine <=> 8-Amino-7-oxononanoate + Acyl-carrier protein + CO2 (R10124, EC 2.3.1.47). Catalysed by 8-amino-7-oxononanoate synthase: BAY15_3546.
Step 2: New starting compound: Pimeloyl-CoA <=> 8-Amino-7-oxononanoate. Pimeloyl-CoA + L-Alanine <=> 8-Amino-7-oxononanoate + CoA + CO2 (R03210, EC 2.3.1.47). Catalysed by 8-amino-7-oxononanoate synthase: BAY15_3546.
Step 3: 8-Amino-7-oxononanoate <=> 7,8-Diaminononanoate. S-Adenosyl-L-methionine + 8-Amino-7-oxononanoate <=> S-Adenosyl-4-methylthio-2-oxobutanoate + 7,8-Diaminononanoate (R03231, EC 2.6.1.62). Catalysed by adenosylmethionine---8-amino-7-oxononanoate aminotransferase: BAY15_2833.
Step 4: 7,8-Diaminononanoate <=> Dethiobiotin. ATP + 7,8-Diaminononanoate + CO2 <=> ADP + Orthophosphate + Dethiobiotin (R03182, EC 6.3.3.3). Catalysed by dethiobiotin synthetase: BAY15_0674.
Step 5: Dethiobiotin <=> Biotin. Dethiobiotin + Sulfur donor + 2 S-Adenosyl-L-methionine + 2 e- + 2 H+ <=> Biotin + 2 L-Methionine + 2 5'-Deoxyadenosine (R01078, EC 2.8.1.6). Catalysed by biotin synthase: BAY15_3545.

## Adenine ribonucleotide biosynthesis, IMP => ADP,ATP (module M00049, complete in this genome)
Step 1: IMP <=> N6-(1,2-Dicarboxyethyl)-AMP. GTP + IMP + L-Aspartate <=> GDP + Orthophosphate + N6-(1,2-Dicarboxyethyl)-AMP (R01135, EC 6.3.4.4). Catalysed by adenylosuccinate synthase: BAY15_2770.
Step 2: N6-(1,2-Dicarboxyethyl)-AMP <=> AMP. N6-(1,2-Dicarboxyethyl)-AMP <=> Fumarate + AMP (R01083, EC 4.3.2.2). Catalysed by adenylosuccinate lyase: BAY15_2375.
Step 3: AMP <=> ADP. ATP + AMP <=> 2 ADP (R00127, EC 2.7.4.3). Catalysed by adenylate kinase: BAY15_3046.
Step 4: ADP <=> ATP. ATP + NDP <=> ADP + Nucleoside triphosphate (R00331, EC 2.7.4.6). Catalysed by nucleoside-diphosphate kinase: BAY15_1707.

## CMP-KDO biosynthesis, ribulose-5P => CMP-KDO (module M00063, complete in this genome)
Step 1: D-Ribulose 5-phosphate <=> D-Arabinose 5-phosphate. D-Arabinose 5-phosphate <=> D-Ribulose 5-phosphate (R01530, EC 5.3.1.13). Catalysed by arabinose-5-phosphate isomerase: BAY15_1114.
Step 2: D-Arabinose 5-phosphate <=> 3-Deoxy-D-manno-octulosonate 8-phosphate. 3-Deoxy-D-manno-octulosonate 8-phosphate + Orthophosphate <=> Phosphoenolpyruvate + D-Arabinose 5-phosphate + H2O (R03254, EC 2.5.1.55). Catalysed by 2-dehydro-3-deoxyphosphooctonate aldolase (KDO 8-P synthase): BAY15_1735.
Step 3: 3-Deoxy-D-manno-octulosonate 8-phosphate <=> 3-Deoxy-D-manno-octulosonate. 3-Deoxy-D-manno-octulosonate 8-phosphate + H2O <=> 3-Deoxy-D-manno-octulosonate + Orthophosphate (R03350, EC 3.1.3.45). Catalysed by 3-deoxy-D-manno-octulosonate 8-phosphate phosphatase (KDO 8-P phosphatase): BAY15_1113.
Step 4: 3-Deoxy-D-manno-octulosonate <=> CMP-3-deoxy-D-manno-octulosonate. CTP + 3-Deoxy-D-manno-octulosonate <=> Diphosphate + CMP-3-deoxy-D-manno-octulosonate (R03351, EC 2.7.7.38). Catalysed by 3-deoxy-manno-octulosonate cytidylyltransferase (CMP-KDO synthetase): BAY15_1506.

## Entner-Doudoroff pathway, glucose-6P => glyceraldehyde-3P + pyruvate (module M00008, complete in this genome)
Step 1: beta-D-Glucose 6-phosphate <=> D-Glucono-1,5-lactone 6-phosphate. Reaction R02736 (BAY15_1594), as in step 1 of module M00004.
Step 2: D-Glucono-1,5-lactone 6-phosphate <=> 6-Phospho-D-gluconate. Reaction R02035 (BAY15_1592), as in step 2 of module M00004.
Step 3: 6-Phospho-D-gluconate <=> 2-Dehydro-3-deoxy-6-phospho-D-gluconate. 6-Phospho-D-gluconate <=> 2-Dehydro-3-deoxy-6-phospho-D-gluconate + H2O (R02036, EC 4.2.1.12). Catalysed by phosphogluconate dehydratase: BAY15_1591.
Step 4: 2-Dehydro-3-deoxy-6-phospho-D-gluconate <=> D-Glyceraldehyde 3-phosphate + Pyruvate (R05605, EC 4.1.2.14). Catalysed by 2-dehydro-3-deoxyphosphogluconate aldolase / (4S)-4-hydroxy-2-oxoglutarate aldolase: BAY15_0152, BAY15_1590.

## Glycine cleavage system (module M00621, complete in this genome)
Step 1: Glycine + Lipoylprotein <=> [Protein]-S8-aminomethyldihydrolipoyllysine + CO2 (R03425, EC 1.4.4.2). Catalysed by glycine cleavage system P protein (glycine dehydrogenase): BAY15_2758.
Step 2: [Protein]-S8-aminomethyldihydrolipoyllysine + Tetrahydrofolate <=> Dihydrolipoylprotein + 5,10-Methylenetetrahydrofolate + Ammonia (R04125, EC 2.1.2.10). Catalysed by glycine cleavage system T protein (aminomethyltransferase): BAY15_2828.
Step 3: Dihydrolipoylprotein <=> Lipoylprotein. Dihydrolipoylprotein + NAD+ <=> Lipoylprotein + NADH + H+ (R03815, EC 1.8.1.4). Catalysed by dihydrolipoyl dehydrogenase: BAY15_2380, BAY15_3267.
Step 4: From the substrate of step 2: Glycine + Tetrahydrofolate <=> Ammonia + 5,10-Methylenetetrahydrofolate. Glycine + Tetrahydrofolate + NAD+ <=> 5,10-Methylenetetrahydrofolate + Ammonia + CO2 + NADH + H+ (R01221, EC 1.4.1.27). Catalysed by glycine cleavage system P protein (glycine dehydrogenase): BAY15_2758; dihydrolipoyl dehydrogenase: BAY15_2380, BAY15_3267; glycine cleavage system T protein (aminomethyltransferase): BAY15_2828; glycine cleavage system H protein: BAY15_2827.

## Leucine biosynthesis, 2-oxoisovalerate => 2-oxoisocaproate (module M00432, complete in this genome)
Step 1: 3-Methyl-2-oxobutanoic acid + Acetyl-CoA <=> alpha-Isopropylmalate. alpha-Isopropylmalate + CoA <=> Acetyl-CoA + 3-Methyl-2-oxobutanoic acid + H2O (R01213, EC 2.3.3.13). Catalysed by 2-isopropylmalate synthase: BAY15_3072.
Step 2: alpha-Isopropylmalate => (2R,3S)-3-Isopropylmalate. alpha-Isopropylmalate <=> 2-Isopropylmaleate + H2O (R03968, EC 4.2.1.33). Catalysed by 3-isopropylmalate/(R)-2-methylmalate dehydratase large subunit: BAY15_3074; 3-isopropylmalate/(R)-2-methylmalate dehydratase small subunit: BAY15_3075. Then: (2R,3S)-3-Isopropylmalate <=> 2-Isopropylmaleate + H2O (R04001, EC 4.2.1.33). Catalysed by 3-isopropylmalate/(R)-2-methylmalate dehydratase large subunit: BAY15_3074; 3-isopropylmalate/(R)-2-methylmalate dehydratase small subunit: BAY15_3075.
Step 3: (2R,3S)-3-Isopropylmalate <=> 4-Methyl-2-oxopentanoate. (2R,3S)-3-Isopropylmalate + NAD+ <=> (2S)-2-Isopropyl-3-oxosuccinate + NADH + H+ (R04426, EC 1.1.1.85). Catalysed by 3-isopropylmalate dehydrogenase: BAY15_3076. Then: 4-Methyl-2-oxopentanoate + CO2 <=> (2S)-2-Isopropyl-3-oxosuccinate (R01652). Non-enzymatic.

## Fatty acid biosynthesis, initiation (module M00082, complete in this genome)
Step 1: Acetyl-CoA <=> Malonyl-CoA. ATP + Acetyl-CoA + HCO3- <=> ADP + Orthophosphate + Malonyl-CoA (R00742, EC 6.4.1.2). Catalysed by acetyl-CoA carboxylase, biotin carboxylase subunit: BAY15_3392; acetyl-CoA carboxylase carboxyl transferase subunit alpha: BAY15_1370; acetyl-CoA carboxylase carboxyl transferase subunit beta: BAY15_2585; acetyl-CoA carboxylase biotin carboxyl carrier protein: BAY15_3391.
Step 2: Malonyl-CoA <=> Malonyl-[acyl-carrier protein]. Malonyl-CoA + Acyl-carrier protein <=> CoA + Malonyl-[acyl-carrier protein] (R01626, EC 2.3.1.39). Catalysed by [acyl-carrier-protein] S-malonyltransferase: BAY15_1037, BAY15_1215.
Step 3: From the substrate of step 1: Acetyl-CoA <=> Acetyl-[acyl-carrier protein]. Reaction R01624. No gene is listed for this step.
Step 4: Acetyl-[acyl-carrier protein] + Malonyl-[acyl-carrier protein] <=> Acetoacetyl-[acp]. Reaction R04355 (BAY15_0664, BAY15_3642, BAY15_1040, BAY15_3639), as in step 1 of module M00083.
Alternative to steps 3-4: Acetyl-CoA + Malonyl-[acyl-carrier protein] <=> Acetoacetyl-[acp]. Acetyl-CoA + Malonyl-[acyl-carrier protein] <=> Acetoacetyl-[acp] + CoA + CO2 (R10707, EC 2.3.1.180). Catalysed by 3-oxoacyl-[acyl-carrier-protein] synthase III: BAY15_1035.

## dTDP-L-Rha biosynthesis, Glc-1P => dTDP-L-Rha (module M00793, complete in this genome)
Step 1: D-Glucose 1-phosphate <=> dTDP-glucose. dTTP + D-Glucose 1-phosphate <=> Diphosphate + dTDP-glucose (R02328, EC 2.7.7.24). Catalysed by glucose-1-phosphate thymidylyltransferase: BAY15_0716.
Step 2: dTDP-glucose <=> dTDP-4-oxo-6-deoxy-D-glucose. dTDP-glucose <=> dTDP-4-oxo-6-deoxy-D-glucose + H2O (R06513, EC 4.2.1.46). Catalysed by dTDP-glucose 4,6-dehydratase: BAY15_0715.
Step 3: dTDP-4-oxo-6-deoxy-D-glucose <=> dTDP-4-dehydro-beta-L-rhamnose (R06514, EC 5.1.3.13). Catalysed by dTDP-4-dehydrorhamnose 3,5-epimerase: BAY15_0717.
Step 4: dTDP-4-dehydro-beta-L-rhamnose <=> dTDP-L-rhamnose. dTDP-L-rhamnose + NADP+ <=> dTDP-4-dehydro-beta-L-rhamnose + NADPH + H+ (R02777, EC 1.1.1.133). Catalysed by dTDP-4-dehydrorhamnose reductase: BAY15_0718.

## Lipoic acid biosynthesis, plants and bacteria, octanoyl-ACP => dihydrolipoyl-E2/H (module M00881, complete in this genome)
Step 1: Octanoyl-[acp] <=> [Lipoyl-carrier protein E2]-N6-octanoyl-L-lysine. Octanoyl-[acp] + Lipoyl-carrier protein E2 <=> [Lipoyl-carrier protein E2]-N6-octanoyl-L-lysine + Acyl-carrier protein (R12427, EC 2.3.1.181). Catalysed by lipoyl(octanoyl) transferase: BAY15_3196.
Step 2: [Lipoyl-carrier protein E2]-N6-octanoyl-L-lysine <=> Enzyme N6-(dihydrolipoyl)lysine. [Lipoyl-carrier protein E2]-N6-octanoyl-L-lysine + [Fe-S] cluster scaffold protein carrying a [4Fe-4S]2+ cluster + 2 S-Adenosyl-L-methionine + 2 Reduced [2Fe-2S] ferredoxin + 8 H+ <=> Enzyme N6-(dihydrolipoyl)lysine + [Fe-S] cluster scaffold protein + 2 Hydrogen sulfide + 4 Fe2+ + 2 L-Methionine + 2 5'-Deoxyadenosine + 2 Oxidized [2Fe-2S] ferredoxin (R12423, EC 2.8.1.8). Catalysed by lipoyl synthase: BAY15_3195.
Step 3: From the substrate of step 1: Octanoyl-[acp] <=> [Glycine cleavage system H]-N6-octanoyl-L-lysine. Octanoyl-[acp] + Glycine cleavage system H <=> [Glycine cleavage system H]-N6-octanoyl-L-lysine + Acyl-carrier protein (R12428, EC 2.3.1.181). Catalysed by lipoyl(octanoyl) transferase: BAY15_3196.
Step 4: [Glycine cleavage system H]-N6-octanoyl-L-lysine <=> Dihydrolipoylprotein. [Glycine cleavage system H]-N6-octanoyl-L-lysine + [Fe-S] cluster scaffold protein carrying a [4Fe-4S]2+ cluster + 2 S-Adenosyl-L-methionine + 2 Reduced [2Fe-2S] ferredoxin + 8 H+ <=> Dihydrolipoylprotein + [Fe-S] cluster scaffold protein + 2 Hydrogen sulfide + 4 Fe2+ + 2 L-Methionine + 2 5'-Deoxyadenosine + 2 Oxidized [2Fe-2S] ferredoxin (R12424, EC 2.8.1.8). Catalysed by lipoyl synthase: BAY15_3195.

## UDP-MurNAc biosynthesis, anhMurNAc => UDP-MurNAc (module M00996, complete in this genome)
Step 1: 1,6-Anhydro-N-acetyl-beta-muramate <=> N-Acetylmuramic acid 6-phosphate. ATP + 1,6-Anhydro-N-acetyl-beta-muramate + H2O <=> ADP + N-Acetylmuramic acid 6-phosphate (R12755, EC 2.7.1.170). Catalysed by anhydro-N-acetylmuramic acid kinase: BAY15_0510.
Step 2: N-Acetylmuramic acid 6-phosphate <=> N-Acetylmuramate. N-Acetylmuramic acid 6-phosphate + H2O <=> N-Acetylmuramate + Orthophosphate (R11785, EC 3.1.3.105). Catalysed by N-acetyl-D-muramate 6-phosphate phosphatase: BAY15_2481.
Step 3: N-Acetylmuramate <=> N-Acetylmuramic acid alpha-1-phosphate. N-Acetylmuramate + ATP <=> N-Acetylmuramic acid alpha-1-phosphate + ADP (R11024, EC 2.7.1.221). Catalysed by N-acetylmuramate 1-kinase: BAY15_1129.
Step 4: N-Acetylmuramic acid alpha-1-phosphate <=> UDP-N-acetylmuramate. N-Acetylmuramic acid alpha-1-phosphate + UTP <=> UDP-N-acetylmuramate + Diphosphate (R11025, EC 2.7.7.99). Catalysed by N-acetyl-alpha-D-muramate 1-phosphate uridylyltransferase: BAY15_1128.

## Phenylalanine biosynthesis, chorismate => phenylpyruvate => phenylalanine (module M00024, complete in this genome)
Step 1: Chorismate <=> Prephenate (R01715, EC 5.4.99.5). Catalysed by chorismate mutase / prephenate dehydratase: BAY15_2297.
Step 2: Prephenate <=> Phenylpyruvate. Prephenate <=> Phenylpyruvate + H2O + CO2 (R01373, EC 4.2.1.51). Catalysed by chorismate mutase / prephenate dehydratase: BAY15_2297.
Step 3: Phenylpyruvate <=> L-Phenylalanine. L-Phenylalanine + 2-Oxoglutarate <=> Phenylpyruvate + L-Glutamate (R00694, EC 2.6.1.57, 2.6.1.9). Catalysed by histidinol-phosphate aminotransferase: BAY15_1751, BAY15_2332; aromatic-amino-acid transaminase: BAY15_0145.

## Proline biosynthesis, glutamate => proline (module M00015, complete in this genome)
Step 1: L-Glutamate <=> L-Glutamyl 5-phosphate. ATP + L-Glutamate <=> ADP + L-Glutamyl 5-phosphate (R00239, EC 2.7.2.11). Catalysed by glutamate 5-kinase: BAY15_2464.
Step 2: L-Glutamyl 5-phosphate <=> L-Glutamate 5-semialdehyde. L-Glutamate 5-semialdehyde + Orthophosphate + NADP+ <=> L-Glutamyl 5-phosphate + NADPH + H+ (R03313, EC 1.2.1.41). Catalysed by glutamate-5-semialdehyde dehydrogenase: BAY15_2463.
Step 3: L-Glutamate 5-semialdehyde <=> (S)-1-Pyrroline-5-carboxylate. L-Glutamate 5-semialdehyde <=> (S)-1-Pyrroline-5-carboxylate + H2O (R03314). Non-enzymatic.
Step 4: (S)-1-Pyrroline-5-carboxylate <=> L-Proline. L-Proline + NADP+ <=> (S)-1-Pyrroline-5-carboxylate + NADPH + H+ (R01251, EC 1.5.1.2). Catalysed by pyrroline-5-carboxylate reductase: BAY15_1085.

## UDP-Glc biosynthesis, Glc => UDP-Glc (module M00549, complete in this genome)
Step 1: alpha-D-Glucose <=> alpha-D-Glucose 6-phosphate. Reaction R01786 (BAY15_1593, BAY15_1758, BAY15_3178), as in step 1 of module M00001.
Step 2: alpha-D-Glucose 6-phosphate <=> D-Glucose 1-phosphate. D-Glucose 1-phosphate <=> alpha-D-Glucose 6-phosphate (R00959, EC 5.4.2.2). Catalysed by phosphomannomutase / phosphoglucomutase: BAY15_0499, BAY15_0721.
Step 3: D-Glucose 1-phosphate <=> UDP-glucose. UTP + D-Glucose 1-phosphate <=> Diphosphate + UDP-glucose (R00289, EC 2.7.7.9). Catalysed by UTP--glucose-1-phosphate uridylyltransferase: BAY15_1703.

## Betaine biosynthesis, choline => betaine (module M00555, complete in this genome)
Step 1: Choline <=> Betaine aldehyde. Choline + Acceptor <=> Betaine aldehyde + Reduced acceptor (R01025, EC 1.1.99.1). Catalysed by choline dehydrogenase: BAY15_3154.
Step 2: Betaine aldehyde <=> Betaine. Betaine aldehyde + NAD+ + H2O <=> Betaine + NADH + 2 H+ (R02565, EC 1.2.1.8). Catalysed by betaine-aldehyde dehydrogenase: BAY15_3153. Alternatively: Betaine aldehyde + NADP+ + H2O <=> Betaine + NADPH + 2 H+ (R02566, EC 1.2.1.8). Catalysed by betaine-aldehyde dehydrogenase: BAY15_3153.

## Phosphatidylethanolamine (PE) biosynthesis, PA => PS => PE (module M00093, complete in this genome)
Step 1: Phosphatidate <=> CDP-diacylglycerol. CTP + Phosphatidate <=> Diphosphate + CDP-diacylglycerol (R01799, EC 2.7.7.41). Catalysed by phosphatidate cytidylyltransferase: BAY15_1380.
Step 2: CDP-diacylglycerol <=> Phosphatidylserine. CDP-diacylglycerol + L-Serine <=> CMP + Phosphatidylserine (R01800, EC 2.7.8.8). Catalysed by CDP-diacylglycerol---serine O-phosphatidyltransferase: BAY15_0741, BAY15_2251.
Step 3: Phosphatidylserine <=> Phosphatidylethanolamine. Phosphatidylserine <=> Phosphatidylethanolamine + CO2 (R02055, EC 4.1.1.65). Catalysed by phosphatidylserine decarboxylase: BAY15_2604.

## GDP-Man biosynthesis, Fru-6P => GDP-Man (module M01000, complete in this genome)
Step 1: D-Fructose 6-phosphate <=> D-Mannose 6-phosphate. D-Mannose 6-phosphate <=> D-Fructose 6-phosphate (R00772, EC 5.3.1.8). Catalysed by mannose-1-phosphate guanylyltransferase / mannose-6-phosphate isomerase: BAY15_0720.
Step 2: D-Mannose 6-phosphate <=> D-Mannose 1-phosphate (R01818, EC 5.4.2.8). Catalysed by phosphomannomutase / phosphoglucomutase: BAY15_0499, BAY15_0721.
Step 3: D-Mannose 1-phosphate <=> GDP-mannose. GTP + D-Mannose 1-phosphate <=> Diphosphate + GDP-mannose (R00885, EC 2.7.7.13). Catalysed by mannose-1-phosphate guanylyltransferase / mannose-6-phosphate isomerase: BAY15_0720.

## Cysteine biosynthesis, homocysteine + serine => cysteine (module M00338, complete in this genome)
Step 1: L-Serine + L-Homocysteine <=> L-Cystathionine. L-Serine + L-Homocysteine <=> L-Cystathionine + H2O (R01290, EC 4.2.1.22). Catalysed by cystathionine beta-synthase: BAY15_0692.
Step 2: L-Cystathionine <=> L-Cysteine. L-Cystathionine + H2O <=> L-Cysteine + Ammonia + 2-Oxobutanoate (R01001, EC 4.4.1.1). Catalysed by cystathionine gamma-lyase: BAY15_0693.

## Glutathione biosynthesis, glutamate => glutathione (module M00118, complete in this genome)
Step 1: L-Glutamate <=> gamma-L-Glutamyl-L-cysteine. ATP + L-Glutamate + L-Cysteine <=> ADP + Orthophosphate + gamma-L-Glutamyl-L-cysteine (R00894, EC 6.3.2.2). Catalysed by glutamate---cysteine ligase: BAY15_3144.
Step 2: gamma-L-Glutamyl-L-cysteine <=> Glutathione. ATP + gamma-L-Glutamyl-L-cysteine + Glycine <=> ADP + Orthophosphate + Glutathione (R00497, EC 6.3.2.3). Catalysed by glutathione synthase: BAY15_2842.

## Proline degradation, proline => glutamate (module M00970, complete in this genome)
Step 1: L-Proline <=> (S)-1-Pyrroline-5-carboxylate. L-Proline + Quinone <=> (S)-1-Pyrroline-5-carboxylate + Hydroquinone (R01253, EC 1.5.5.2). Catalysed by RHH-type transcriptional regulator, proline utilization regulon repressor / proline dehydrogenase / delta 1-pyrroline-5-carboxylate dehydrogenase: BAY15_0522.
Step 2: (S)-1-Pyrroline-5-carboxylate <=> L-Glutamate 5-semialdehyde. L-Glutamate 5-semialdehyde <=> (S)-1-Pyrroline-5-carboxylate + H2O (R03314). Non-enzymatic.
Step 3: L-Glutamate 5-semialdehyde <=> L-Glutamate. L-Glutamate 5-semialdehyde + NADP+ + H2O <=> L-Glutamate + NADPH + H+ (R13148, EC 1.2.1.88). Catalysed by RHH-type transcriptional regulator, proline utilization regulon repressor / proline dehydrogenase / delta 1-pyrroline-5-carboxylate dehydrogenase: BAY15_0522.

## UDP-GlcA/GalA biosynthesis, UDP-Glc => UDP-GlcA => UDP-GalA (module M00999, complete in this genome)
Step 1: UDP-glucose <=> UDP-glucuronate. UDP-glucose + H2O + 2 NAD+ <=> UDP-glucuronate + 2 NADH + 2 H+ (R00286, EC 1.1.1.22). Catalysed by UDPglucose 6-dehydrogenase: BAY15_2363.
Step 2: UDP-glucuronate <=> UDP-D-galacturonate (R01385, EC 5.1.3.6). Catalysed by UDP-glucuronate 4-epimerase: BAY15_0030.

## Reductive pentose phosphate cycle (Calvin cycle) (module M00165, partly present)
Step 1: CO2 + D-Ribulose 1,5-bisphosphate <=> 3-Phospho-D-glycerate. Reaction R00024. No gene is listed for this step.
Step 2: 3-Phospho-D-glycerate <=> 3-Phospho-D-glyceroyl phosphate. Reaction R01512 (BAY15_2973), as in step 7 of module M00001.
Step 3: 3-Phospho-D-glyceroyl phosphate <=> D-Glyceraldehyde 3-phosphate. Reaction R01061 (BAY15_2976), as in step 6 of module M00001.
Step 4: D-Glyceraldehyde 3-phosphate <=> Glycerone phosphate. Reaction R01015 (BAY15_2579), as in step 5 of module M00001.
Step 5: D-Glyceraldehyde 3-phosphate + Glycerone phosphate <=> D-Fructose 1,6-bisphosphate. Reaction R01068 (BAY15_2970), as in step 4 of module M00001.
Step 6: D-Fructose 1,6-bisphosphate <=> D-Fructose 6-phosphate. D-Fructose 1,6-bisphosphate + H2O <=> D-Fructose 6-phosphate + Orthophosphate (R00762, EC 3.1.3.11). Catalysed by fructose-1,6-bisphosphatase I: BAY15_0144.
Step 7: D-Fructose 6-phosphate + D-Glyceraldehyde 3-phosphate <=> D-Erythrose 4-phosphate + D-Xylulose 5-phosphate. Reaction R01067 (BAY15_2985), as in step 8 of module M00004.
Step 8: D-Erythrose 4-phosphate + Glycerone phosphate <=> Sedoheptulose 1,7-bisphosphate. Sedoheptulose 1,7-bisphosphate <=> Glycerone phosphate + D-Erythrose 4-phosphate (R01829, EC 4.1.2.13). Catalysed by fructose-bisphosphate aldolase, class I: BAY15_2970.
Step 9: From the product of step 7: D-Erythrose 4-phosphate + D-Fructose 6-phosphate <=> Sedoheptulose 7-phosphate + D-Glyceraldehyde 3-phosphate. Reaction R08575 (BAY15_0870), as in step 7 of module M00004.
Step 10: From the product of step 8: Sedoheptulose 1,7-bisphosphate <=> Sedoheptulose 7-phosphate. Reaction R01845. No gene is listed for this step.
Step 11: Sedoheptulose 7-phosphate + D-Glyceraldehyde 3-phosphate <=> D-Ribose 5-phosphate + D-Xylulose 5-phosphate. Reaction R01641 (BAY15_2985), as in step 6 of module M00004.
Step 12: D-Ribose 5-phosphate <=> D-Ribulose 5-phosphate. Reaction R01056 (BAY15_3029), as in step 5 of module M00004.
Step 13: From the product of step 11: D-Xylulose 5-phosphate <=> D-Ribulose 5-phosphate. Reaction R01529 (BAY15_3472), as in step 4 of module M00004.
Step 14: D-Ribulose 5-phosphate <=> D-Ribulose 1,5-bisphosphate. Reaction R01523. No gene is listed for this step.

## KDO2-lipid A biosynthesis, Raetz pathway, LpxL-LpxM type (module M00060, partly present)
Step 1: UDP-N-acetyl-alpha-D-glucosamine <=> UDP-3-O-(3-hydroxytetradecanoyl)-N-acetylglucosamine. (3R)-3-Hydroxytetradecanoyl-[acyl-carrier protein] + UDP-N-acetyl-alpha-D-glucosamine <=> Acyl-carrier protein + UDP-3-O-(3-hydroxytetradecanoyl)-N-acetylglucosamine (R04567, EC 2.3.1.129). Catalysed by UDP-N-acetylglucosamine acyltransferase: BAY15_1374.
Step 2: UDP-3-O-(3-hydroxytetradecanoyl)-N-acetylglucosamine <=> UDP-3-O-(3-hydroxytetradecanoyl)-D-glucosamine. UDP-3-O-(3-hydroxytetradecanoyl)-N-acetylglucosamine + H2O <=> UDP-3-O-(3-hydroxytetradecanoyl)-D-glucosamine + Acetate (R04587, EC 3.5.1.108). Catalysed by UDP-3-O-[3-hydroxymyristoyl] N-acetylglucosamine deacetylase: BAY15_0809.
